One subsystem of iJNP4SB_ME_simplified (SBGlab/PET2PHA), a genome-scale metabolic model of Pseudomonas putida KT2440: 136 reactions and 15 genes.
The model file names no subsystems; reactions are grouped by the subsystem or pathway that their identifiers have in BiGG, VMH, KEGG or MetaCyc, so a group may be only a fragment of its pathway.

- meso 2 6 Diaminoheptanedioate [extracellular space] <=> meso 2 6 Diaminoheptanedioate [periplasm]. meso 2 6 Diaminoheptanedioate transport via diffusion extracellular to periplasm, no gene assigned.
- 4_Aminobutanoate [extracellular space] <=> 4_Aminobutanoate [periplasm]. 4 aminobutyrate transport via diffusion extracellular to periplasm, no gene assigned.
- Acetoacetate [extracellular space] <=> Acetoacetate [periplasm]. acetoacetate transport via diffusion extracellular to periplasm, no gene assigned.
- Acetaldehyde [extracellular space] <=> Acetaldehyde [periplasm]. acetaldehyde transport via diffusion extracellular to periplasm, no gene assigned.
- cis_Aconitate [extracellular space] <=> cis_Aconitate [periplasm]. cis aconitate transport external, encoded by PP_1419 or PP_2058.
- O Acetyl L serine [extracellular space] <=> O Acetyl L serine [periplasm]. O Acetyl L serine transport via diffusion extracellular to periplasm, no gene assigned.
- Acetate [extracellular space] <=> Acetate [periplasm]. Acetate transport via diffusion extracellular to periplasm, no gene assigned.
- Adenine [extracellular space] <=> Adenine [periplasm]. adenine transport via diffusion extracellular to periplasm, no gene assigned.
- Agmatine [extracellular space] <=> Agmatine [periplasm]. agmatine transport via diffusion extracellular to periplasm, no gene assigned.
- 2_Oxoglutarate [extracellular space] <=> 2_Oxoglutarate [periplasm]. alpha ketoglutarate transport via diffusion extracellular to periplasm, no gene assigned.
- D Alanyl D alanine [extracellular space] <=> D Alanyl D alanine [periplasm]. D alanyl D alanine DalaDala transport via diffusion extracellular to periplasm, encoded by PP_0883.
- L_Alanine [extracellular space] <=> L_Alanine [periplasm]. L alanine transport via diffusion extracellular to periplasm, no gene assigned.
- Allantoin [extracellular space] <=> Allantoin [periplasm]. allantoin transport via diffusion extracellular to periplasm, no gene assigned.
- L_Arginine [extracellular space] <=> L_Arginine [periplasm]. L arginine transport via diffusion extracellular to periplasm, encoded by PP_1206.
- L_Asparagine [extracellular space] <=> L_Asparagine [periplasm]. L asparagine transport via diffusion extracellular to periplasm, no gene assigned.
- arsenite [extracellular space] <=> arsenite [periplasm]. arsenite transport via diffusion extracellular to periplasm, no gene assigned.
- L_Aspartate [extracellular space] <=> L_Aspartate [periplasm]. L aspartate transport via diffusion extracellular to periplasm, no gene assigned.
- beta_Alanine [extracellular space] <=> beta_Alanine [periplasm]. beta alanine transport via diffusion extracellular to periplasm, no gene assigned.
- Biotin [extracellular space] <=> Biotin [periplasm]. Biotin transport via diffusion extracellular to periplasm, no gene assigned.
- butanesulfonate [extracellular space] <=> butanesulfonate [periplasm]. butanesulfonate transport via diffusion extracellular to periplasm, encoded by PP_0234.
- Calcium [extracellular space] <=> Calcium [periplasm]. calcium Ca2 transport via diffusion extracellular to periplasm (EC 3.6.3.8), no gene assigned.
- Cadmium [extracellular space] <=> Cadmium [periplasm]. cadmium Cd2 transport via diffusion extracellular to periplasm, no gene assigned.
- Cys_Gly [extracellular space] <=> Cys_Gly [periplasm]. L Cysteinylglycine transport via diffusion extracellular to periplasm, encoded by PP_0883.
- Choline [extracellular space] <=> Choline [periplasm]. choline transport via diffusion extracellular to periplasm, no gene assigned.
- Citrate [extracellular space] <=> Citrate [periplasm]. citrate transport via diffusion extracellular to periplasm, encoded by PP_1419 or PP_2058.
- Chloride [extracellular space] <=> Chloride [periplasm]. chloride Cl 1 transport via diffusion extracellular to periplasm, no gene assigned.
- Chloramphenicol [extracellular space] <=> Chloramphenicol [periplasm]. Chloramphenicol transport via diffusion extracellular to periplasm, no gene assigned.
- CO2 [extracellular space] <=> CO2 [periplasm]. CO2 transport via diffusion extracellular to periplasm, encoded by PP_s0001.
- Co2 [extracellular space] <=> Co2 [periplasm]. cobalt Co2 transport via diffusion extracellular to periplasm, no gene assigned.
- L_Carnitine [extracellular space] <=> L_Carnitine [periplasm]. L carnitine transport via diffusion extracellular to periplasm, no gene assigned.
- Cytosine [extracellular space] <=> Cytosine [periplasm]. cytosine transport via diffusion extracellular to periplasm, no gene assigned.
- Cu2 [extracellular space] <=> Cu2 [periplasm]. copper Cu2 transport via diffusion extracellular to periplasm, no gene assigned.
- Cu [extracellular space] <=> Cu [periplasm]. copper Cu1 transport via diffusion extracellular to periplasm, no gene assigned.
- Hydrogen_cyanide [extracellular space] <=> Hydrogen_cyanide [periplasm]. Cyanide transport via diffusion extracellular to periplasm, no gene assigned.
- D_Cysteine [extracellular space] <=> D_Cysteine [periplasm]. D cysteine transport via diffusion extracellular to periplasm, no gene assigned.
- L_Cysteine [extracellular space] <=> L_Cysteine [periplasm]. L cysteine transport via diffusion extracellular to periplasm, no gene assigned.
- D_Alanine [extracellular space] <=> D_Alanine [periplasm]. D Alanine transport via diffusion extracellular to periplasm, no gene assigned.
- 1 5 Diaminopentane [extracellular space] <=> 1 5 Diaminopentane [periplasm]. 1 5 Diaminopentane transport via diffusion extracellular to periplasm, no gene assigned.
- Dopamine [extracellular space] <=> Dopamine [periplasm]. dopamine transport via diffusion extracellular to periplasm, no gene assigned.
- D_Serine [extracellular space] <=> D_Serine [periplasm]. D serine transport via diffusion extracellular to periplasm, no gene assigned.
- D_Lactate [extracellular space] <=> D_Lactate [periplasm]. D lactate transport via diffusion extracellular to periplasm, no gene assigned.
- Ethanolamine [extracellular space] <=> Ethanolamine [periplasm]. ethanolamine transport via diffusion extracellular, no gene assigned.
- ethanesulfonate [extracellular space] <=> ethanesulfonate [periplasm]. ethanesulfonate transport via diffusion extracellular to periplasm, encoded by PP_0234.
- Ethanol [extracellular space] <=> Ethanol [periplasm]. ethanol transport via diffusion extracellular to periplasm, no gene assigned.
- Formaldehyde [extracellular space] <=> Formaldehyde [periplasm]. formaldehyde transport via diffusion extracellular to periplasm, no gene assigned.
- Fe2 [extracellular space] <=> Fe2 [periplasm]. iron II transport via diffusion extracellular to periplasm, no gene assigned.
- Formate [extracellular space] <=> Formate [periplasm]. formate transport via diffusion extracellular to periplasm, no gene assigned.
- D_Fructose [extracellular space] <=> D_Fructose [periplasm]. D fructose transport via diffusion extracellular to periplasm, encoded by PP_1019 or PP_1445 or PP_3570.
- Fumarate [extracellular space] <=> Fumarate [periplasm]. Fumarate transport via diffusion extracellular to periplasm, no gene assigned.
- D_Galactarate [extracellular space] <=> D_Galactarate [periplasm]. D galactarte transport via diffusion extracellular to periplasm, no gene assigned.
- D_Galacturonate [extracellular space] <=> D_Galacturonate [periplasm]. D galacturonate transport via diffusion extracellular to periplasm, encoded by PP_1173.
- D_Gluconate [extracellular space] <=> D_Gluconate [periplasm]. D gluconate transport via diffusion extracellular to periplasm, encoded by PP_1173.
- D_Glucarate [extracellular space] <=> D_Glucarate [periplasm]. D glucarate transport via diffusion extracellular to periplasm, no gene assigned.
- D_Glucuronate [extracellular space] <=> D_Glucuronate [periplasm]. D glucuronat transport via diffusion extracellular to periplasm, encoded by PP_1173.
- D_Glucose [extracellular space] => D_Glucose [periplasm]. glucose transport via diffusion extracellular to periplasm, encoded by PP_1019 or PP_1445 or PP_3570. Closed in the default model.
- L_Glutamine [extracellular space] <=> L_Glutamine [periplasm]. L glutamine transport via diffusion extracellular to periplasm, encoded by PP_0883.
- L_Glutamate [extracellular space] <=> L_Glutamate [periplasm]. L glutamate transport via diffusion extracellular to periplasm, encoded by PP_0883.
- D_Glyceraldehyde [extracellular space] <=> D_Glyceraldehyde [periplasm]. Glyceraldehyde transport via diffusion extracellular to periplasm, no gene assigned.
- Glycine_betaine [extracellular space] <=> Glycine_betaine [periplasm]. Glycine betaine transport via diffusion extracellular to periplasm, no gene assigned.
- R Glycerate [extracellular space] <=> R Glycerate [periplasm]. D glycerate transport via diffusion extracellular to periplasm, no gene assigned.
- Glycolate [extracellular space] <=> Glycolate [periplasm]. glycolate transport via diffusion extracellular to periplasm, no gene assigned.
- Glycerol [extracellular space] <=> Glycerol [periplasm]. glycerol transport via diffusion extracellular to periplasm, encoded by PP_1019 or PP_1445.
- Glycine [extracellular space] <=> Glycine [periplasm]. Glycine transport via diffusion extracellular to periplasm, encoded by PP_0883.
- Hydrogen_peroxide [extracellular space] <=> Hydrogen_peroxide [periplasm]. hydrogen peroxide transport via diffusion external, encoded by PP_s0001.
- H2O [extracellular space] <=> H2O [periplasm]. H2O transport via diffusion extracellular to periplasm, encoded by PP_s0001.
- Hydrogen_sulfide [extracellular space] <=> Hydrogen_sulfide [periplasm]. h2s transport via diffusion extracellular to periplasm, no gene assigned.
- Hg2 [extracellular space] <=> Hg2 [periplasm]. mercury Hg2 transport via diffusion extracellular to periplasm, no gene assigned.
- L_Histidine [extracellular space] <=> L_Histidine [periplasm]. L histidine transport via diffusion extracellular to periplasm, encoded by PP_0799.
- L_Homoserine [extracellular space] <=> L_Homoserine [periplasm]. L homoserine transport via diffusion extracellular to periplasm, no gene assigned.
- Hypoxanthine [extracellular space] <=> Hypoxanthine [periplasm]. Hypoxanthine transport via diffusion extracellular to periplasm, no gene assigned.
- H [extracellular space] <=> H [periplasm]. proton transport via diffusion extracellular to periplasm, no gene assigned.
- Isocitrate [extracellular space] <=> Isocitrate [periplasm]. isocitrate transport external, encoded by PP_1419 or PP_2058.
- L_Isoleucine [extracellular space] <=> L_Isoleucine [periplasm]. L isoleucine transport via diffusion extracellular to periplasm, no gene assigned.
- Indole [extracellular space] <=> Indole [periplasm]. Indole transport via diffusion extracellular to periplasm, no gene assigned.
- Isethionic_acid [extracellular space] <=> Isethionic_acid [periplasm]. isethionate transport via diffusion extracellular to periplasm, encoded by PP_0234.
- potassium [extracellular space] <=> potassium [periplasm]. potassium transport via diffusion extracellular to periplasm, no gene assigned.
- L alanine L glutamate [extracellular space] <=> L alanine L glutamate [periplasm]. L alanyl L glutamate transport via diffusion extracellular to periplasm, encoded by PP_0883.
- L_Leucine [extracellular space] <=> L_Leucine [periplasm]. L leucine transport via diffusion extracellular to periplasm, no gene assigned.
- L_Lysine [extracellular space] <=> L_Lysine [periplasm]. L lysine transport via diffusion extracellular to periplasm, encoded by PP_1206.
- L_Lactate [extracellular space] <=> L_Lactate [periplasm]. L lactate transport via diffusion extracellular to periplasm, no gene assigned.
- D_Malate [extracellular space] <=> D_Malate [periplasm]. D Malate transport via diffusion extracellular to periplasm, no gene assigned.
- L_Malate [extracellular space] <=> L_Malate [periplasm]. Malate transport via diffusion extracellular to periplasm, no gene assigned.
- D_Mannose [extracellular space] <=> D_Mannose [periplasm]. D mannose transport via diffusion extracellular to periplasm, no gene assigned.
- Methanol [extracellular space] <=> Methanol [periplasm]. Methanol transport via diffusion extracellular to periplasm, encoded by PP_s0001.
- L_Methionine [extracellular space] <=> L_Methionine [periplasm]. L methionine transport via diffusion extracellular to periplasm, no gene assigned.
- magnesium [extracellular space] <=> magnesium [periplasm]. magnesium Mg2 transport via diffusion extracellular to periplasm, no gene assigned.
- S Methyl L methionine [extracellular space] <=> S Methyl L methionine [periplasm]. S methyl L methionine transport via diffusion extracellular to periplasm, no gene assigned.
- Mn2 [extracellular space] <=> Mn2 [periplasm]. Manganese Mn2 transport via diffusion extracellular to periplasm, no gene assigned.
- Molybdate [extracellular space] <=> Molybdate [periplasm]. molybdate transport via diffusion extracellular to periplasm, no gene assigned.
- methanesulfonate [extracellular space] <=> methanesulfonate [periplasm]. methanesulfonate transport via diffusion extracellular to periplasm, encoded by PP_0234.
- Nicotinate [extracellular space] <=> Nicotinate [periplasm]. Nicotinic acid transport via diffusion extracellular to periplasm, encoded by PP_3939.
- Sodium [extracellular space] <=> Sodium [periplasm]. sodium transport via diffusion extracellular to periplasm, no gene assigned.
- Ammonium [extracellular space] <=> Ammonium [periplasm]. ammonia transport via diffusion extracellular to periplasm, no gene assigned.
- nickel [extracellular space] <=> nickel [periplasm]. nickel transport via diffusion extracellular to periplasm, no gene assigned.
- Nitrite [extracellular space] <=> Nitrite [periplasm]. nitrite transport via diffusion extracellular to periplasm, no gene assigned.
- Nitrate [extracellular space] <=> Nitrate [periplasm]. nitrate transport via diffusion extracellular to periplasm, no gene assigned.
- Nitric_oxide [extracellular space] <=> Nitric_oxide [periplasm]. nitric oxide transport via diffusion extracellular to periplasm, no gene assigned.
- O2 [extracellular space] <=> O2 [periplasm]. oxygen transport via diffusion extracellular to periplasm, encoded by PP_s0001.
- Oxaloacetate [extracellular space] <=> Oxaloacetate [periplasm]. oxaloacetate transport extracellular (EC 5.3.2.2), no gene assigned.
- Ornithine [extracellular space] <=> Ornithine [periplasm]. ornithine transport via diffusion extracellular to periplasm, no gene assigned.
- Orotate [extracellular space] <=> Orotate [periplasm]. Orotate transport via diffusion extracellular to periplasm, no gene assigned.
- Phenylacetaldehyde [extracellular space] <=> Phenylacetaldehyde [periplasm]. phenethylacetaldehyde transport via diffusion extracellular to periplasm, no gene assigned.
- Phenethylamine [extracellular space] <=> Phenethylamine [periplasm]. phenethylamine transport via diffusion extracellular to periplasm, no gene assigned.
- L_Phenylalanine [extracellular space] <=> L_Phenylalanine [periplasm]. L phenylalanine transport via diffusion extracellular to periplasm, no gene assigned.
- Phosphate [extracellular space] <=> Phosphate [periplasm]. phosphate transport via diffusion extracellular to periplasm, encoded by PP_0037.
- R Pantothenate [extracellular space] <=> R Pantothenate [periplasm]. Pantothenate transport via diffusion extracellular to periplasm, no gene assigned.
- Propionate n C30 [extracellular space] <=> Propionate n C30 [periplasm]. propionate transport via diffusion, no gene assigned.
- L_Prolinylglycine [extracellular space] <=> L_Prolinylglycine [periplasm]. L Prolinylglycine transport via diffusion extracellular to periplasm, encoded by PP_0883.
- L_Proline [extracellular space] <=> L_Proline [periplasm]. L proline transport via diffusion extracellular to periplasm, encoded by PP_5250.
- Putrescine [extracellular space] <=> Putrescine [periplasm]. putrescine transport via diffusion extracellular to periplasm, no gene assigned.
- Pyridoxamine [extracellular space] <=> Pyridoxamine [periplasm]. pyridoxamine transport via diffusion extracellular, no gene assigned.
- Pyruvate [extracellular space] <=> Pyruvate [periplasm]. pyruvate transport via diffusion extracellular to periplasm, no gene assigned.
- D_Ribose [extracellular space] <=> D_Ribose [periplasm]. ribose transport via diffusion extracellular to periplasm, no gene assigned.
- Selenate [extracellular space] <=> Selenate [periplasm]. selenate transport via diffusion extracellular to periplasm, no gene assigned.
- L_Serine [extracellular space] <=> L_Serine [periplasm]. L serine transport via diffusion extracellular to periplasm, no gene assigned.
- Shikimate [extracellular space] <=> Shikimate [periplasm]. shikimate transport via diffusion extracellular to periplasm, no gene assigned.
- sulfur_dioxide [extracellular space] <=> sulfur_dioxide [periplasm]. SO2 transport via diffusion extracellular to periplasm, no gene assigned.
- Sulfite [extracellular space] <=> Sulfite [periplasm]. sulfite transport via diffusion extracellular to periplasm, no gene assigned.
- Sulfate [extracellular space] <=> Sulfate [periplasm]. sulfate transport via diffusion extracellular to periplasm, no gene assigned.
- Spermidine [extracellular space] <=> Spermidine [periplasm]. spermidine transport via diffusion extracellular to periplasm, no gene assigned.
- Succinate [extracellular space] <=> Succinate [periplasm]. succinate transport via diffusion extracellular to periplasm, no gene assigned.
- sulfoacetate [extracellular space] <=> sulfoacetate [periplasm]. sulfoaceate transport via diffusion extracellular to periplasm, encoded by PP_0234.
- Taurine [extracellular space] <=> Taurine [periplasm]. taurine transport via diffusion extracellular to periplasm, encoded by PP_0234.
- Thiocyanate [extracellular space] <=> Thiocyanate [periplasm]. Thiocyanate transport via diffusion extracellular to periplasm, no gene assigned.
- L_Threonine [extracellular space] <=> L_Threonine [periplasm]. L threonine transport via diffusion extracellular to periplasm, no gene assigned.
- Thymine [extracellular space] <=> Thymine [periplasm]. thymine transport via diffusion extracellular to periplasm, no gene assigned.
- L_Tryptophan [extracellular space] <=> L_Tryptophan [periplasm]. L tryptophan transport via diffusion extracellular to periplasm, no gene assigned.
- Thiosulfate [extracellular space] <=> Thiosulfate [periplasm]. thiosulfate transport via diffusion extracellular to periplasm, no gene assigned.
- tetracycline [extracellular space] <=> tetracycline [periplasm]. Tetracycline transport via diffusion extracellular to periplasm, no gene assigned.
- tungstate [extracellular space] <=> tungstate [periplasm]. tungstate transport via diffusion extracellular to periplasm, no gene assigned.
- L_Tyrosine [extracellular space] <=> L_Tyrosine [periplasm]. L tyrosine transport via diffusion extracellular to periplasm, encoded by PP_3630.
- Uracil [extracellular space] <=> Uracil [periplasm]. uracil transport via diffusion extracellular to periplasm, no gene assigned.
- Urea [extracellular space] <=> Urea [periplasm]. Urea transport via diffusion extracellular to periplasm, no gene assigned.
- L_Valine [extracellular space] <=> L_Valine [periplasm]. L valine transport via diffusion extracellular to periplasm, no gene assigned.
- Xanthine [extracellular space] <=> Xanthine [periplasm]. xanthine transport via diffusion extracellular to periplasm, no gene assigned.
- Zinc [extracellular space] <=> Zinc [periplasm]. zinc Zn2 transport via diffusion extracellular to periplasm, no gene assigned.

Genes: PP_1419, PP_2058, PP_0883, PP_1206, PP_0234, PP_s0001, PP_1019, PP_1445, PP_3570, PP_1173, PP_0799, PP_3939, PP_0037, PP_5250, PP_3630

Subsystem: Transport, Outer Membrane Porin